Alanine, aspartate and glutamate metabolism - Turicibacter sp. KK003
KEGG pathway tuk00250
Organism: Turicibacter sp. KK003 (Prokaryotes > Bacteria > other Bacillota > Turicibacter)
Derived from the reference map by orthology, which does not show that the pathway is active here.
Only part of this genome's gene assignments is listed here.
Class: Metabolism > Amino acid metabolism

## Reactions
  L-Glutamate <=> Ammonia + 2-Oxoglutarate. L-Glutamate + NADP+ + H2O <=> 2-Oxoglutarate + Ammonia + NADPH + H+ (R00248, EC 1.4.1.13). Catalysed by glutamate synthase (NADPH) large chain: gltB (VXM77_09685).
  L-Glutamine + 2-Oxoglutarate => L-Glutamate. 2 L-Glutamate + NADP+ <=> L-Glutamine + 2-Oxoglutarate + NADPH + H+ (R00114, EC 1.4.1.13). Catalysed by glutamate synthase (NADPH) large chain: gltB.
  L-Glutamate => L-Glutamine. ATP + L-Glutamate + Ammonia <=> ADP + Orthophosphate + L-Glutamine (R00253, EC 6.3.1.2). Catalysed by glutamine synthetase: glnA (VXM77_01330).
  L-Glutamine => Ammonia + L-Glutamate. L-Glutamine + H2O <=> L-Glutamate + Ammonia (R00256, EC 6.3.5.5). Catalysed by carbamoyl-phosphate synthase large subunit: carB (VXM77_01295); carbamoyl-phosphate synthase small subunit: VXM77_01290.
  L-Glutamine => Carbamoyl phosphate. 2 ATP + L-Glutamine + HCO3- + H2O <=> 2 ADP + Orthophosphate + L-Glutamate + Carbamoyl phosphate (R00575, EC 6.3.5.5). Catalysed by carbamoyl-phosphate synthase large subunit: carB; carbamoyl-phosphate synthase small subunit: VXM77_01290.
  L-Glutamine => D-Glucosamine 6-phosphate. L-Glutamine + D-Fructose 6-phosphate <=> L-Glutamate + D-Glucosamine 6-phosphate (R00768, EC 2.6.1.16). Catalysed by glutamine---fructose-6-phosphate transaminase (isomerizing): glmS (VXM77_11385).
  L-Glutamine => 5-Phosphoribosylamine. 5-Phosphoribosylamine + Diphosphate + L-Glutamate <=> L-Glutamine + 5-Phospho-alpha-D-ribose 1-diphosphate + H2O (R01072, EC 2.4.2.14). Catalysed by amidophosphoribosyltransferase: purF (VXM77_00740).
  L-Aspartate => L-Alanine. L-Aspartate <=> L-Alanine + CO2 (R00397, EC 4.1.1.12). Catalysed by aspartate 4-decarboxylase: aspD (VXM77_07005).
  L-Aspartate <=> L-Asparagine. ATP + L-Aspartate + L-Glutamine + H2O <=> AMP + Diphosphate + L-Asparagine + L-Glutamate (R00578, EC 6.3.5.4). Catalysed by asparagine synthase (glutamine-hydrolysing): asnB (VXM77_03365).
  N6-(1,2-Dicarboxyethyl)-AMP => Fumarate. N6-(1,2-Dicarboxyethyl)-AMP <=> Fumarate + AMP (R01083, EC 4.3.2.2). Catalysed by adenylosuccinate lyase: purB (VXM77_12030).
